One subsystem of AGORA2 Capnocytophaga sp oral taxon 335 str F0486, a genome-scale metabolic model of Capnocytophaga sp oral taxon 335 str F0486, version 2.01: 8 reactions and 3 genes.

reaction | equation | compartment | EC | gene rule | PMID
Glycerone Phosphate Phosphohydrolase (Fostamatinib), periplasmatic | O2 [periplasm] + R788 (Fostamatinib) [periplasm] → CO2 [periplasm] + H+ [cytosol] + phosphate [cytosol] + R406 [periplasm] | several | - | - | -
Chloramphenicol Microbiota nitroreduction | Chloramphenicol + H+ + NADPH ⇌ H2O + NADP+ + Nitrosochloramphenicol | cytosol | - | 1125720.3.218.peg | -
Clonazepam Microbiota nitroreduction | Clonazepam + 3 H+ + 3 NADPH ⇌ 7-Aminoclonazepam + 2 H2O + 3 NADP+ | cytosol | - | 1125720.3.218.peg | -
Cytidine Deaminase (Gemcitabine) | Gemcitabine + H2O + H+ → 2,2-Difluorodeoxyuridine + Ammonium | cytosol | - | 1125720.3.771.peg | -
B-Galactosidase (Lactulose), Extracellular, periplasmatic | H2O + Lactulose → D-Fructose + D-Galactose | periplasm | - | - | -
Nitrazepam Microbiota nitroreduction | 3 H+ + 3 NADPH + Nitrazepam, Benzalin, Neozepam ⇌ 7-Amino Nitrozepam + 2 H2O + 3 NADP+ | cytosol | - | 1125720.3.218.peg | -
Pyrimidine-Nucleoside Phosphorylase (Brivudine) | 2 Brivudine + O2 + 2 phosphate → 2 (E)-5-(2-Bromovinyl)Uracil + 2 alpha-D-Ribose 1-phosphate | cytosol | - | 1125720.3.1833_17.peg | -
Pyrimidine-Nucleoside Phosphorylase (Sorivudine) | phosphate + Sorivudine → (E)-5-(2-Bromovinyl)Uracil + alpha-D-Ribose 1-phosphate | cytosol | - | 1125720.3.1833_17.peg | -

Subsystem: Drug metabolism